One subsystem of Mus musculus (SchroederLabWSU/ecMMU1868-TPS), a genome-scale metabolic model of Mus musculus: 6163 reactions and 291 genes (part 18 of 33).

2829. HMR 9608
   Lipoate [extracellular] + 2 Sodium [extracellular] => Lipoate [cytoplasm] + 2 Sodium [cytoplasm]
   Genes: Slc5a6

2830. HMR 9720
   Dolichol, Human Liver Homolog [cytoplasm] => Dolichol, Human Liver Homolog [extracellular]

2831. Transport of Trans-Delta-2-Heptadecanoic Acid, Extracellular
   ATP [cytoplasm] + H2O [cytoplasm] + Trans-Delta-2-Heptadecanoic Acid [cytoplasm] => ADP [cytoplasm] + H+ [cytoplasm] + Trans-Delta-2-Heptadecanoic Acid [extracellular] + Orthophosphate [cytoplasm]

2832. Heparan sulfate transport, golgi to extracellular
   Heparan Sulfate Proteoglycan [Golgi] => Heparan Sulfate Proteoglycan [extracellular]
   MetaNetX MNXR100739

2833. Proton diffusion
   H+ [extracellular] => H+ [cytoplasm]
   Rhea 34979, 34980; MetaNetX MNXR100765

2834. Proton diffusion (reversible)
   H+ [cytoplasm] => H+ [extracellular]
   Rhea 34979, 34980; MetaNetX MNXR100765

2835. Transport of Isobutyrylglycine into Extracellular Space
   Isobutyrylglycine [cytoplasm] => Isobutyrylglycine [extracellular]

2836. Keratan sulfate II (core2) transport, golgi to extracellular
   Keratan Sulfate Ii (Core 2-Linked) [Golgi] => Keratan Sulfate Ii (Core 2-Linked) [extracellular]
   MetaNetX MNXR100943

2837. Keratan sulfate II (core4) transport, golgi to extracellular
   Keratan Sulfate Ii (Core 4-Linked) [Golgi] => Keratan Sulfate Ii (Core 4-Linked) [extracellular]
   MetaNetX MNXR100944

2838. Lanosterol reversible transport
   Lanosterol [cytoplasm] => Lanosterol [extracellular]
   MetaNetX MNXR101014

2839. Lactose transport from Golgi to extracellular (via vesicle)
   Lactose [Golgi] => Lactose [extracellular]
   MetaNetX MNXR101027

2840. Transport of Leucylglycine by the apical PEPT1 amino acid transporters across the brush border cells of the enterocytes of the intestine and renal cells
   H+ [extracellular] + Leucyl-Glycine [extracellular] => H+ [cytoplasm] + Leucyl-Glycine [cytoplasm]
   Genes: Slc15a1
   MetaNetX MNXR101043

2841. Transport of W-Carboxy Leukotriene B4, Active Transport
   ATP [cytoplasm] + H2O [cytoplasm] + W-Carboxy Leukotriene B4 [cytoplasm] => ADP [cytoplasm] + H+ [cytoplasm] + W-Carboxy Leukotriene B4 [extracellular] + Orthophosphate [cytoplasm]

2842. Transport of W-Hydroxyl Leukotriene B4, Intracellular Transport
   ATP [endoplasmic_reticulum] + H2O [endoplasmic_reticulum] + W-Hydroxyl Leukotriene B4 [endoplasmic_reticulum] => ADP [endoplasmic_reticulum] + H+ [endoplasmic_reticulum] + W-Hydroxyl Leukotriene B4 [cytoplasm] + Orthophosphate [endoplasmic_reticulum]

2843. Transport of W-Hydroxyl Leukotriene B4, Active Transport
   ATP [cytoplasm] + H2O [cytoplasm] + W-Hydroxyl Leukotriene B4 [cytoplasm] => ADP [cytoplasm] + H+ [cytoplasm] + W-Hydroxyl Leukotriene B4 [extracellular] + Orthophosphate [cytoplasm]

2844. Transport of Lipoate  via Sodium Symport
   ATP [cytoplasm] + H2O [cytoplasm] + Lipoate [extracellular] + Sodium [extracellular] => ADP [cytoplasm] + H+ [cytoplasm] + Lipoate [cytoplasm] + Sodium [cytoplasm] + Orthophosphate [cytoplasm]
   Genes: Slc5a6

2845. Melatonin Diffusion, Cytosol
   Melatonin [cytoplasm] => Melatonin [extracellular]

2846. 3-mercaptolactate-cysteine disulfide transport, extracellular
   3-Mercaptolactate-Cysteine Disulfide [cytoplasm] => 3-Mercaptolactate-Cysteine Disulfide [extracellular]
   MetaNetX MNXR101467

2847. Transport of Methyl-Succinate
   Methyl-Succinate [cytoplasm] => Methyl-Succinate [extracellular]

2848. Methylglyoxal transport (cytosol to extracellular)
   Methylglyoxal [cytoplasm] => Methylglyoxal [extracellular]
   MetaNetX MNXR101755

2849. Transport of Mevalonate-Lactone
   Mevalonate-Lactone [cytoplasm] => Mevalonate-Lactone [extracellular]

2850. Secretion of Acetyl-Vanilalanine
   N-Acetylvanilalanine [cytoplasm] => N-Acetylvanilalanine [extracellular]

2851. Sodium proton antiporter  HNA is 11
   H+ [extracellular] + Sodium [cytoplasm] => H+ [cytoplasm] + Sodium [extracellular]
   Genes: Slc9a4
   Rhea 29419, 29420; MetaNetX MNXR101803

2852. Sodium proton antiporter  HNA is 11
   H+ [extracellular] + Sodium [cytoplasm] => H+ [cytoplasm] + Sodium [extracellular]
   Genes: Slc9a1
   Rhea 29419, 29420; MetaNetX MNXR101803

2853. Sodium proton antiporter  HNA is 11
   H+ [extracellular] + Sodium [cytoplasm] => H+ [cytoplasm] + Sodium [extracellular]
   Genes: Slc9a3
   Rhea 29419, 29420; MetaNetX MNXR101803

2854. Sodium proton antiporter  HNA is 11
   H+ [extracellular] + Sodium [cytoplasm] => H+ [cytoplasm] + Sodium [extracellular]
   Genes: Slc9a2
   Rhea 29419, 29420; MetaNetX MNXR101803

2855. Sodium proton antiporter  HNA is 11
   H+ [extracellular] + Sodium [cytoplasm] => H+ [cytoplasm] + Sodium [extracellular]
   Genes: Slc9a5
   Rhea 29419, 29420; MetaNetX MNXR101803

2856. Sodium proton antiporter  HNA is 11 (reversible)
   H+ [cytoplasm] + Sodium [extracellular] => H+ [extracellular] + Sodium [cytoplasm]
   Genes: Slc9a4
   Rhea 29419, 29420; MetaNetX MNXR101803

2857. Sodium proton antiporter  HNA is 11 (reversible)
   H+ [cytoplasm] + Sodium [extracellular] => H+ [extracellular] + Sodium [cytoplasm]
   Genes: Slc9a1
   Rhea 29419, 29420; MetaNetX MNXR101803

2858. Sodium proton antiporter  HNA is 11 (reversible)
   H+ [cytoplasm] + Sodium [extracellular] => H+ [extracellular] + Sodium [cytoplasm]
   Genes: Slc9a3
   Rhea 29419, 29420; MetaNetX MNXR101803

2859. Sodium proton antiporter  HNA is 11 (reversible)
   H+ [cytoplasm] + Sodium [extracellular] => H+ [extracellular] + Sodium [cytoplasm]
   Genes: Slc9a2
   Rhea 29419, 29420; MetaNetX MNXR101803

2860. Sodium proton antiporter  HNA is 11 (reversible)
   H+ [cytoplasm] + Sodium [extracellular] => H+ [extracellular] + Sodium [cytoplasm]
   Genes: Slc9a5
   Rhea 29419, 29420; MetaNetX MNXR101803

2861. Sodium/ammonium proton antiporter
   Sodium [cytoplasm] + Ammonium [extracellular] => Sodium [extracellular] + Ammonium [cytoplasm]
   Genes: Slc9a1
   MetaNetX MNXR101916

2862. Sodium/ammonium proton antiporter
   Sodium [cytoplasm] + Ammonium [extracellular] => Sodium [extracellular] + Ammonium [cytoplasm]
   Genes: Slc9a3
   MetaNetX MNXR101916

2863. Sodium/ammonium proton antiporter
   Sodium [cytoplasm] + Ammonium [extracellular] => Sodium [extracellular] + Ammonium [cytoplasm]
   Genes: Slc9a2
   MetaNetX MNXR101916

2864. Sodium/ammonium proton antiporter (reversible)
   Sodium [extracellular] + Ammonium [cytoplasm] => Sodium [cytoplasm] + Ammonium [extracellular]
   Genes: Slc9a1
   MetaNetX MNXR101916

2865. Sodium/ammonium proton antiporter (reversible)
   Sodium [extracellular] + Ammonium [cytoplasm] => Sodium [cytoplasm] + Ammonium [extracellular]
   Genes: Slc9a3
   MetaNetX MNXR101916

2866. Sodium/ammonium proton antiporter (reversible)
   Sodium [extracellular] + Ammonium [cytoplasm] => Sodium [cytoplasm] + Ammonium [extracellular]
   Genes: Slc9a2
   MetaNetX MNXR101916

2867. Sodium transport (uniport)
   Sodium [extracellular] => Sodium [cytoplasm]
   Genes: Slc5a3
   Rhea 34963, 34964; MetaNetX MNXR101804

2868. Sodium transport (uniport)
   Sodium [extracellular] => Sodium [cytoplasm]
   Genes: Slc5a1
   Rhea 34963, 34964; MetaNetX MNXR101804

2869. Sodium transport (uniport)
   Sodium [extracellular] => Sodium [cytoplasm]
   Genes: Slc5a5
   Rhea 34963, 34964; MetaNetX MNXR101804

2870. Sodium transport (uniport) (reversible)
   Sodium [cytoplasm] => Sodium [extracellular]
   Genes: Slc5a3
   Rhea 34963, 34964; MetaNetX MNXR101804

2871. Sodium transport (uniport) (reversible)
   Sodium [cytoplasm] => Sodium [extracellular]
   Genes: Slc5a1
   Rhea 34963, 34964; MetaNetX MNXR101804

2872. Sodium transport (uniport) (reversible)
   Sodium [cytoplasm] => Sodium [extracellular]
   Genes: Slc5a5
   Rhea 34963, 34964; MetaNetX MNXR101804

2873. Nicotinamide acid uptake
   Nicotinamide [extracellular] => Nicotinamide [cytoplasm]
   MetaNetX MNXR101918

2874. Ammonia reversible transport
   Ammonium [extracellular] => Ammonium [cytoplasm]
   Rhea 28747, 28748; MetaNetX MNXR101950

2875. Ammonia transport via proton antiport
   H+ [extracellular] + Ammonium [cytoplasm] => H+ [cytoplasm] + Ammonium [extracellular]
   Genes: Rhbg
   MetaNetX MNXR101951

2876. Ammonia transport via proton antiport
   H+ [extracellular] + Ammonium [cytoplasm] => H+ [cytoplasm] + Ammonium [extracellular]
   Genes: Rhag
   MetaNetX MNXR101951

2877. Ammonia transport via proton antiport (reversible)
   H+ [cytoplasm] + Ammonium [extracellular] => H+ [extracellular] + Ammonium [cytoplasm]
   Genes: Rhbg
   MetaNetX MNXR101951

2878. Ammonia transport via proton antiport (reversible)
   H+ [cytoplasm] + Ammonium [extracellular] => H+ [extracellular] + Ammonium [cytoplasm]
   Genes: Rhag
   MetaNetX MNXR101951

2879. Ammonia reversible transport (reversible)
   Ammonium [cytoplasm] => Ammonium [extracellular]
   Rhea 28747, 28748; MetaNetX MNXR101950

2880. Norepinephrine sulfate transport (diffusion)
   Sulfate Derivative Of Norepinephrine [cytoplasm] => Sulfate Derivative Of Norepinephrine [extracellular]
   MetaNetX MNXR102015

2881. O2 transport  diffusion
   Oxygen [extracellular] => Oxygen [cytoplasm]
   MetaNetX MNXR102090

2882. O2 transport  diffusion (reversible)
   Oxygen [cytoplasm] => Oxygen [extracellular]
   MetaNetX MNXR102090

2883. Transport of 1-Palmitoylglycerophosphoinositol
   1-Palmitoylglycerophosphoinositol [cytoplasm] => 1-Palmitoylglycerophosphoinositol [extracellular]

2884. Transport of 1-Arachidonoylglycerophosphoinositol
   1-Arachidonoylglycerophosphoinositol [cytoplasm] => 1-Arachidonoylglycerophosphoinositol [extracellular]

2885. Transport of 1-Phosphatidyl-1D-Myo-Inositol
   1-Phosphatidyl-1D-Myo-Inositol [cytoplasm] => 1-Phosphatidyl-1D-Myo-Inositol [extracellular]

2886. P-Cresol Uptake into the Liver
   P-Cresol [extracellular] => P-Cresol [cytoplasm]

2887. Secretion of P-Cresol Sulfate
   P-Cresol Sulfate [cytoplasm] => P-Cresol Sulfate [extracellular]

2888. Phosphatidylcholine transporter
   ATP [cytoplasm] + H2O [cytoplasm] + 0.0001 Phosphatidylcholine [cytoplasm] => ADP [cytoplasm] + H+ [cytoplasm] + 0.0001 Phosphatidylcholine [extracellular] + Orthophosphate [cytoplasm]
   Genes: Abcb4
   MetaNetX MNXR102419

2889. Phosphatidylcholine transporter
   ATP [cytoplasm] + H2O [cytoplasm] + 0.0001 Phosphatidylcholine [cytoplasm] => ADP [cytoplasm] + H+ [cytoplasm] + 0.0001 Phosphatidylcholine [extracellular] + Orthophosphate [cytoplasm]
   Genes: Abca1
   MetaNetX MNXR102419

2890. Secretion of Phenylacetylglycine
   Phenylacetylglycine [cytoplasm] => Phenylacetylglycine [extracellular]

2891. Heme Transport by ABCg2
   ATP [cytoplasm] + H2O [cytoplasm] + Protoheme [cytoplasm] => ADP [cytoplasm] + H+ [cytoplasm] + Protoheme [extracellular] + Orthophosphate [cytoplasm]
   Genes: Abcg2

2892. Heme transport
   Protoheme [cytoplasm] => Protoheme [extracellular]
   Genes: Slc46a1
   MetaNetX MNXR102625

2893. Heme transport
   Protoheme [cytoplasm] => Protoheme [extracellular]
   Genes: Flvcr1
   MetaNetX MNXR102625

2894. Inorganic phosphate exchange, diffusion
   Orthophosphate [cytoplasm] => Orthophosphate [extracellular]
   Rhea 32823, 32824; MetaNetX MNXR102871

2895. Phosphate reversible transport via symport
   H+ [extracellular] + Orthophosphate [extracellular] => H+ [cytoplasm] + Orthophosphate [cytoplasm]
   Rhea 29939, 29940; MetaNetX MNXR102872

2896. Phosphate reversible transport via symport (reversible)
   H+ [cytoplasm] + Orthophosphate [cytoplasm] => H+ [extracellular] + Orthophosphate [extracellular]
   Rhea 29939, 29940; MetaNetX MNXR102872

2897. Phosphate transport in/out via three Na+ symporter
   3 Sodium [extracellular] + Orthophosphate [extracellular] => 3 Sodium [cytoplasm] + Orthophosphate [cytoplasm]
   Genes: Slc17a4
   MetaNetX MNXR102874

2898. Phosphate transport in/out via three Na+ symporter
   3 Sodium [extracellular] + Orthophosphate [extracellular] => 3 Sodium [cytoplasm] + Orthophosphate [cytoplasm]
   Genes: Slc17a3
   MetaNetX MNXR102874

2899. Phosphate transport in/out via three Na+ symporter
   3 Sodium [extracellular] + Orthophosphate [extracellular] => 3 Sodium [cytoplasm] + Orthophosphate [cytoplasm]
   Genes: Slc17a2
   MetaNetX MNXR102874

2900. Phosphate transport in/out via three Na+ symporter
   3 Sodium [extracellular] + Orthophosphate [extracellular] => 3 Sodium [cytoplasm] + Orthophosphate [cytoplasm]
   Genes: Slc17a1
   MetaNetX MNXR102874

2901. Phosphate transport in/out via three Na+ symporter
   3 Sodium [extracellular] + Orthophosphate [extracellular] => 3 Sodium [cytoplasm] + Orthophosphate [cytoplasm]
   Genes: Slc34a1
   MetaNetX MNXR102874

2902. Phosphate transport in/out via three Na+ symporter
   3 Sodium [extracellular] + Orthophosphate [extracellular] => 3 Sodium [cytoplasm] + Orthophosphate [cytoplasm]
   Genes: Slc34a2
   MetaNetX MNXR102874

2903. Phosphate transport in/out via three Na+ symporter (reversible)
   3 Sodium [cytoplasm] + Orthophosphate [cytoplasm] => 3 Sodium [extracellular] + Orthophosphate [extracellular]
   Genes: Slc17a4
   MetaNetX MNXR102874

2904. Phosphate transport in/out via three Na+ symporter (reversible)
   3 Sodium [cytoplasm] + Orthophosphate [cytoplasm] => 3 Sodium [extracellular] + Orthophosphate [extracellular]
   Genes: Slc17a3
   MetaNetX MNXR102874

2905. Phosphate transport in/out via three Na+ symporter (reversible)
   3 Sodium [cytoplasm] + Orthophosphate [cytoplasm] => 3 Sodium [extracellular] + Orthophosphate [extracellular]
   Genes: Slc17a2
   MetaNetX MNXR102874

2906. Phosphate transport in/out via three Na+ symporter (reversible)
   3 Sodium [cytoplasm] + Orthophosphate [cytoplasm] => 3 Sodium [extracellular] + Orthophosphate [extracellular]
   Genes: Slc17a1
   MetaNetX MNXR102874

2907. Phosphate transport in/out via three Na+ symporter (reversible)
   3 Sodium [cytoplasm] + Orthophosphate [cytoplasm] => 3 Sodium [extracellular] + Orthophosphate [extracellular]
   Genes: Slc34a1
   MetaNetX MNXR102874

2908. Phosphate transport in/out via three Na+ symporter (reversible)
   3 Sodium [cytoplasm] + Orthophosphate [cytoplasm] => 3 Sodium [extracellular] + Orthophosphate [extracellular]
   Genes: Slc34a2
   MetaNetX MNXR102874

2909. Phosphate transport in/out via Na+ symporter
   1.5 Sodium [extracellular] + Orthophosphate [extracellular] => 1.5 Sodium [cytoplasm] + Orthophosphate [cytoplasm]
   Genes: Slc20a1
   MetaNetX MNXR102875

2910. Phosphate transport in/out via Na+ symporter
   1.5 Sodium [extracellular] + Orthophosphate [extracellular] => 1.5 Sodium [cytoplasm] + Orthophosphate [cytoplasm]
   Genes: Slc20a2
   MetaNetX MNXR102875

2911. Phosphate transport in/out via Na+ symporter (reversible)
   1.5 Sodium [cytoplasm] + Orthophosphate [cytoplasm] => 1.5 Sodium [extracellular] + Orthophosphate [extracellular]
   Genes: Slc20a1
   MetaNetX MNXR102875

2912. Phosphate transport in/out via Na+ symporter (reversible)
   1.5 Sodium [cytoplasm] + Orthophosphate [cytoplasm] => 1.5 Sodium [extracellular] + Orthophosphate [extracellular]
   Genes: Slc20a2
   MetaNetX MNXR102875

2913. Phosphate transport in/out via two Na+ symporter
   2 Sodium [extracellular] + Orthophosphate [extracellular] => 2 Sodium [cytoplasm] + Orthophosphate [cytoplasm]
   Genes: Slc34a3
   MetaNetX MNXR102876

2914. Phosphate transport in/out via two Na+ symporter (reversible)
   2 Sodium [cytoplasm] + Orthophosphate [cytoplasm] => 2 Sodium [extracellular] + Orthophosphate [extracellular]
   Genes: Slc34a3
   MetaNetX MNXR102876

2915. (R)-Pantetheine Amidohydrolase, EC 3.5.1.92
   H2O + Pantetheine => Cysteamine + (R)-Pantothenate  (extracellular)
   Rhea 13445, 13446; KEGG R02973; MetaNetX MNXR103049

2916. Cysteamine:Oxygen Oxidoreductase, Extracellular, EC 1.13.11.19
   Cysteamine + Oxygen => H+ + Hypotaurine  (extracellular)
   MetaNetX MNXR96988

2917. Pantothenate sodium symporter  II
   2 Sodium [extracellular] + (R)-Pantothenate [extracellular] => 2 Sodium [cytoplasm] + (R)-Pantothenate [cytoplasm]
   Genes: Slc5a6
   MetaNetX MNXR103052

2918. Pantothenate sodium symporter (reversible)
   Sodium [cytoplasm] + (R)-Pantothenate [cytoplasm] => Sodium [extracellular] + (R)-Pantothenate [extracellular]
   Rhea 29927, 29928; MetaNetX MNXR103054

2919. Pantothenate sodium symporter
   Sodium [extracellular] + (R)-Pantothenate [extracellular] => Sodium [cytoplasm] + (R)-Pantothenate [cytoplasm]
   Rhea 29927, 29928; MetaNetX MNXR103054

2920. Transport of (R)-Pantothenate
   (R)-Pantothenate [cytoplasm] => (R)-Pantothenate [extracellular]
   Rhea 34975, 34976; MetaNetX MNXR103051

2921. Pantothenate sodium symporter  II
   ATP [cytoplasm] + H2O [cytoplasm] + 2 Sodium [extracellular] + (R)-Pantothenate [extracellular] => ADP [cytoplasm] + H+ [cytoplasm] + 2 Sodium [cytoplasm] + Orthophosphate [cytoplasm] + (R)-Pantothenate [cytoplasm]
   Genes: Slc5a6
   MetaNetX MNXR103055

2922. Pantothenate Sodium Symporter Ii
   ATP [cytoplasm] + H2O [cytoplasm] + Sodium [extracellular] + (R)-Pantothenate [extracellular] => ADP [cytoplasm] + H+ [cytoplasm] + Sodium [cytoplasm] + Orthophosphate [cytoplasm] + (R)-Pantothenate [cytoplasm]
   Genes: Slc5a6

2923. Transport of Propionyl-Glycine, Extracellular
   Propionyl-Glycine [cytoplasm] => Propionyl-Glycine [extracellular]

2924. Transport by ABCg2 into Extracellular Space
   ATP [cytoplasm] + H2O [cytoplasm] + Protoporphyrin [cytoplasm] => ADP [cytoplasm] + H+ [cytoplasm] + Orthophosphate [cytoplasm] + Protoporphyrin [extracellular]
   Genes: Abcg2

2925. Transport of Pregnenolone Sulfate, Extracellular
   ATP [cytoplasm] + H2O [cytoplasm] + Pregnenolone Sulfate [cytoplasm] => ADP [cytoplasm] + H+ [cytoplasm] + Orthophosphate [cytoplasm] + Pregnenolone Sulfate [extracellular]
   Genes: Abcb1b

2926. Transport of Pregnenolone, Extracellular
   ATP [cytoplasm] + H2O [cytoplasm] + Pregnenolone [cytoplasm] => ADP [cytoplasm] + H+ [cytoplasm] + Orthophosphate [cytoplasm] + Pregnenolone [extracellular]
   Genes: Abcb1b

2927. Transport (ATP-Dependent) into Extracellular Space
   ATP [cytoplasm] + H2O [cytoplasm] + Pristanic Acid [cytoplasm] => ADP [cytoplasm] + H+ [cytoplasm] + Orthophosphate [cytoplasm] + Pristanic Acid [extracellular]

2928. Phosphopantetheine Adenylyltransferase, Extracellular, EC 2.7.7.3
   ATP + H+ + Pantetheine 4-Phosphate => Dephospho Coenzyme A + Diphosphate  (extracellular)
   Rhea 19801, 19802; KEGG R03035; MetaNetX MNXR95892

2929. Transport of ubiquinol into lymph
   Ubiquinol-10 [cytoplasm] => Ubiquinol-10 [extracellular]
   MetaNetX MNXR103390

2930. Transport of ubiquinol into lymph (reversible)
   Ubiquinol-10 [extracellular] => Ubiquinol-10 [cytoplasm]
   MetaNetX MNXR103390

2931. Ribitol transport via passive diffusion
   D-Ribitol [cytoplasm] => D-Ribitol [extracellular]
   MetaNetX MNXR103438

2932. Fatty acid retinol efflux
   0.0001 Fatty Acid Retinol [cytoplasm] => 0.0001 Fatty Acid Retinol [extracellular]
   MetaNetX MNXR103996

2933. Retinoyl glucuronide efflux
   Retinoyl Glucuronide [cytoplasm] => Retinoyl Glucuronide [extracellular]
   MetaNetX MNXR104009

2934. Retinol transport via faciliated diffusion
   Retinol [extracellular] => Retinol [cytoplasm]
   Genes: Rbp4 and Stra6 and Rbp1
   MetaNetX MNXR104012

2935. Retinol transport via faciliated diffusion
   Retinol [extracellular] => Retinol [cytoplasm]
   Genes: Rbp4 and Stra6 and Rbp2
   MetaNetX MNXR104012

2936. Sarcosine transport (extracellular to cytosol)
   Sarcosine [extracellular] => Sarcosine [cytoplasm]
   MetaNetX MNXR104273

2937. D sorbitol transport via passive diffusion
   D-Sorbitol [extracellular] => D-Sorbitol [cytoplasm]
   MetaNetX MNXR104288

2938. Transport of Sphingomyelin (D18:0/24:1), Active Transport
   ATP [cytoplasm] + H2O [cytoplasm] + Sm (D18:0/24:1), Sphingomyelin [cytoplasm] => ADP [cytoplasm] + H+ [cytoplasm] + Orthophosphate [cytoplasm] + Sm (D18:0/24:1), Sphingomyelin [extracellular]
   Genes: Abcb1b

2939. Transport of Sphingomyelin (D18:0/24:1), Active Transport
   ATP [cytoplasm] + H2O [cytoplasm] + Sm (D18:0/24:1), Sphingomyelin [cytoplasm] => ADP [cytoplasm] + H+ [cytoplasm] + Orthophosphate [cytoplasm] + Sm (D18:0/24:1), Sphingomyelin [extracellular]
   Genes: Abcc1

2940. Transport of Sphingomyelin (D18:0/24:1)
   Sm (D18:0/24:1), Sphingomyelin [cytoplasm] => Sm (D18:0/24:1), Sphingomyelin [extracellular]

2941. Transport of Sphingomyelin (D18:1/14:0), Active Transport
   ATP [cytoplasm] + H2O [cytoplasm] + Sm (D18:1/14:0), Sphingomyelin [cytoplasm] => ADP [cytoplasm] + H+ [cytoplasm] + Orthophosphate [cytoplasm] + Sm (D18:1/14:0), Sphingomyelin [extracellular]
   Genes: Abcb1b

2942. Transport of Sphingomyelin (D18:1/14:0), Active Transport
   ATP [cytoplasm] + H2O [cytoplasm] + Sm (D18:1/14:0), Sphingomyelin [cytoplasm] => ADP [cytoplasm] + H+ [cytoplasm] + Orthophosphate [cytoplasm] + Sm (D18:1/14:0), Sphingomyelin [extracellular]
   Genes: Abcc1

2943. Transport of Sphingomyelin (D18:1/14:0)
   Sm (D18:1/14:0), Sphingomyelin [cytoplasm] => Sm (D18:1/14:0), Sphingomyelin [extracellular]

2944. Transport of Sphingomyelin (D18:1/15:0), Active Transport
   ATP [cytoplasm] + H2O [cytoplasm] + Sm (D18:1/15:0), Sphingomyelin [cytoplasm] => ADP [cytoplasm] + H+ [cytoplasm] + Orthophosphate [cytoplasm] + Sm (D18:1/15:0), Sphingomyelin [extracellular]
   Genes: Abcb1b

2945. Transport of Sphingomyelin (D18:1/15:0), Active Transport
   ATP [cytoplasm] + H2O [cytoplasm] + Sm (D18:1/15:0), Sphingomyelin [cytoplasm] => ADP [cytoplasm] + H+ [cytoplasm] + Orthophosphate [cytoplasm] + Sm (D18:1/15:0), Sphingomyelin [extracellular]
   Genes: Abcc1

2946. Transport of Sphingomyelin (D18:1/15:0)
   Sm (D18:1/15:0), Sphingomyelin [cytoplasm] => Sm (D18:1/15:0), Sphingomyelin [extracellular]

2947. Transport of Sphingomyelin (D18:1/16:1), Active Transport
   ATP [cytoplasm] + H2O [cytoplasm] + Sm (D18:1/16:1), Sphingomyelin [cytoplasm] => ADP [cytoplasm] + H+ [cytoplasm] + Orthophosphate [cytoplasm] + Sm (D18:1/16:1), Sphingomyelin [extracellular]
   Genes: Abcb1b

2948. Transport of Sphingomyelin (D18:1/16:1), Active Transport
   ATP [cytoplasm] + H2O [cytoplasm] + Sm (D18:1/16:1), Sphingomyelin [cytoplasm] => ADP [cytoplasm] + H+ [cytoplasm] + Orthophosphate [cytoplasm] + Sm (D18:1/16:1), Sphingomyelin [extracellular]
   Genes: Abcc1

2949. Transport of Sphingomyelin (D18:1/16:1)
   Sm (D18:1/16:1), Sphingomyelin [cytoplasm] => Sm (D18:1/16:1), Sphingomyelin [extracellular]

2950. Transport of Sphingomyelin (D18:1/16:0), Active Transport
   ATP [cytoplasm] + H2O [cytoplasm] + Sm (D18:1/16:0), Sphingomyelin [cytoplasm] => ADP [cytoplasm] + H+ [cytoplasm] + Orthophosphate [cytoplasm] + Sm (D18:1/16:0), Sphingomyelin [extracellular]
   Genes: Abcb1b

2951. Transport of Sphingomyelin (D18:1/16:0), Active Transport
   ATP [cytoplasm] + H2O [cytoplasm] + Sm (D18:1/16:0), Sphingomyelin [cytoplasm] => ADP [cytoplasm] + H+ [cytoplasm] + Orthophosphate [cytoplasm] + Sm (D18:1/16:0), Sphingomyelin [extracellular]
   Genes: Abcc1

2952. Transport of Sphingomyelin (D18:1/16:0)
   Sm (D18:1/16:0), Sphingomyelin [cytoplasm] => Sm (D18:1/16:0), Sphingomyelin [extracellular]

2953. Transport of Sphingomyelin (D18:1/17:0), Active
   ATP [cytoplasm] + H2O [cytoplasm] + Sm (D18:1/17:0), Sphingomyelin [cytoplasm] => ADP [cytoplasm] + H+ [cytoplasm] + Orthophosphate [cytoplasm] + Sm (D18:1/17:0), Sphingomyelin [extracellular]
   Genes: Abcb1b

2954. Transport of Sphingomyelin (D18:1/17:0), Active
   ATP [cytoplasm] + H2O [cytoplasm] + Sm (D18:1/17:0), Sphingomyelin [cytoplasm] => ADP [cytoplasm] + H+ [cytoplasm] + Orthophosphate [cytoplasm] + Sm (D18:1/17:0), Sphingomyelin [extracellular]
   Genes: Abcc1

2955. Transport of Sphingomyelin (D18:1/17:0)
   Sm (D18:1/17:0), Sphingomyelin [cytoplasm] => Sm (D18:1/17:0), Sphingomyelin [extracellular]

2956. Transport of Sphingomyelin (D18:1/18:1), Active
   ATP [cytoplasm] + H2O [cytoplasm] + Sm (D18:1/18:1), Sphingomyelin [cytoplasm] => ADP [cytoplasm] + H+ [cytoplasm] + Orthophosphate [cytoplasm] + Sm (D18:1/18:1), Sphingomyelin [extracellular]
   Genes: Abcb1b

2957. Transport of Sphingomyelin (D18:1/18:1), Active
   ATP [cytoplasm] + H2O [cytoplasm] + Sm (D18:1/18:1), Sphingomyelin [cytoplasm] => ADP [cytoplasm] + H+ [cytoplasm] + Orthophosphate [cytoplasm] + Sm (D18:1/18:1), Sphingomyelin [extracellular]
   Genes: Abcc1

2958. Transport of Sphingomyelin (D18:1/18:1)
   Sm (D18:1/18:1), Sphingomyelin [cytoplasm] => Sm (D18:1/18:1), Sphingomyelin [extracellular]

2959. Transport of Sphingomyelin (D18:1/18:0), Active
   ATP [cytoplasm] + H2O [cytoplasm] + Sm (D18:1/18:0), Sphingomyelin [cytoplasm] => ADP [cytoplasm] + H+ [cytoplasm] + Orthophosphate [cytoplasm] + Sm (D18:1/18:0), Sphingomyelin [extracellular]
   Genes: Abcb1b

2960. Transport of Sphingomyelin (D18:1/18:0), Active
   ATP [cytoplasm] + H2O [cytoplasm] + Sm (D18:1/18:0), Sphingomyelin [cytoplasm] => ADP [cytoplasm] + H+ [cytoplasm] + Orthophosphate [cytoplasm] + Sm (D18:1/18:0), Sphingomyelin [extracellular]
   Genes: Abcc1

2961. Transport of Sphingomyelin (D18:1/18:0)
   Sm (D18:1/18:0), Sphingomyelin [cytoplasm] => Sm (D18:1/18:0), Sphingomyelin [extracellular]

2962. Transport of Sphingomyelin (D18:1/20:1), Active
   ATP [cytoplasm] + H2O [cytoplasm] + Sm (D18:1/20:1), Sphingomyelin [cytoplasm] => ADP [cytoplasm] + H+ [cytoplasm] + Orthophosphate [cytoplasm] + Sm (D18:1/20:1), Sphingomyelin [extracellular]
   Genes: Abcb1b

2963. Transport of Sphingomyelin (D18:1/20:1), Active
   ATP [cytoplasm] + H2O [cytoplasm] + Sm (D18:1/20:1), Sphingomyelin [cytoplasm] => ADP [cytoplasm] + H+ [cytoplasm] + Orthophosphate [cytoplasm] + Sm (D18:1/20:1), Sphingomyelin [extracellular]
   Genes: Abcc1

2964. Transport of Sphingomyelin (D18:1/20:1)
   Sm (D18:1/20:1), Sphingomyelin [cytoplasm] => Sm (D18:1/20:1), Sphingomyelin [extracellular]

2965. Transport of Sphingomyelin (D18:1/20:0), Active
   ATP [cytoplasm] + H2O [cytoplasm] + Sm (D18:1/20:0), Sphingomyelin [cytoplasm] => ADP [cytoplasm] + H+ [cytoplasm] + Orthophosphate [cytoplasm] + Sm (D18:1/20:0), Sphingomyelin [extracellular]
   Genes: Abcb1b

2966. Transport of Sphingomyelin (D18:1/20:0), Active
   ATP [cytoplasm] + H2O [cytoplasm] + Sm (D18:1/20:0), Sphingomyelin [cytoplasm] => ADP [cytoplasm] + H+ [cytoplasm] + Orthophosphate [cytoplasm] + Sm (D18:1/20:0), Sphingomyelin [extracellular]
   Genes: Abcc1

2967. Transport of Sphingomyelin (D18:1/20:0)
   Sm (D18:1/20:0), Sphingomyelin [cytoplasm] => Sm (D18:1/20:0), Sphingomyelin [extracellular]

2968. Transport of Sphingomyelin (D18:1/21:0), Active
   ATP [cytoplasm] + H2O [cytoplasm] + Sm (D18:1/21:0), Sphingomyelin [cytoplasm] => ADP [cytoplasm] + H+ [cytoplasm] + Orthophosphate [cytoplasm] + Sm (D18:1/21:0), Sphingomyelin [extracellular]
   Genes: Abcb1b

2969. Transport of Sphingomyelin (D18:1/21:0), Active
   ATP [cytoplasm] + H2O [cytoplasm] + Sm (D18:1/21:0), Sphingomyelin [cytoplasm] => ADP [cytoplasm] + H+ [cytoplasm] + Orthophosphate [cytoplasm] + Sm (D18:1/21:0), Sphingomyelin [extracellular]
   Genes: Abcc1

2970. Transport of Sphingomyelin (D18:1/21:0)
   Sm (D18:1/21:0), Sphingomyelin [cytoplasm] => Sm (D18:1/21:0), Sphingomyelin [extracellular]

2971. Transport of Sphingomyelin (D18:1/22:1), Active
   ATP [cytoplasm] + H2O [cytoplasm] + Sm (D18:1/22:1), Sphingomyelin [cytoplasm] => ADP [cytoplasm] + H+ [cytoplasm] + Orthophosphate [cytoplasm] + Sm (D18:1/22:1), Sphingomyelin [extracellular]
   Genes: Abcb1b

2972. Transport of Sphingomyelin (D18:1/22:1), Active
   ATP [cytoplasm] + H2O [cytoplasm] + Sm (D18:1/22:1), Sphingomyelin [cytoplasm] => ADP [cytoplasm] + H+ [cytoplasm] + Orthophosphate [cytoplasm] + Sm (D18:1/22:1), Sphingomyelin [extracellular]
   Genes: Abcc1

2973. Transport of Sphingomyelin (D18:1/22:1)
   Sm (D18:1/22:1), Sphingomyelin [cytoplasm] => Sm (D18:1/22:1), Sphingomyelin [extracellular]

2974. Transport of Sphingomyelin (D18:1/22:0), Active Transport
   ATP [cytoplasm] + H2O [cytoplasm] + Sm (D18:1/22:0), Sphingomyelin [cytoplasm] => ADP [cytoplasm] + H+ [cytoplasm] + Orthophosphate [cytoplasm] + Sm (D18:1/22:0), Sphingomyelin [extracellular]
   Genes: Abcb1b

2975. Transport of Sphingomyelin (D18:1/22:0), Active Transport
   ATP [cytoplasm] + H2O [cytoplasm] + Sm (D18:1/22:0), Sphingomyelin [cytoplasm] => ADP [cytoplasm] + H+ [cytoplasm] + Orthophosphate [cytoplasm] + Sm (D18:1/22:0), Sphingomyelin [extracellular]
   Genes: Abcc1

2976. Transport of Sphingomyelin (D18:1/22:0)
   Sm (D18:1/22:0), Sphingomyelin [cytoplasm] => Sm (D18:1/22:0), Sphingomyelin [extracellular]

2977. Transport of Sphingomyelin (D18:1/23:0), Active
   ATP [cytoplasm] + H2O [cytoplasm] + Sm (D18:1/23:0), Sphingomyelin [cytoplasm] => ADP [cytoplasm] + H+ [cytoplasm] + Orthophosphate [cytoplasm] + Sm (D18:1/23:0), Sphingomyelin [extracellular]
   Genes: Abcb1b

2978. Transport of Sphingomyelin (D18:1/23:0), Active
   ATP [cytoplasm] + H2O [cytoplasm] + Sm (D18:1/23:0), Sphingomyelin [cytoplasm] => ADP [cytoplasm] + H+ [cytoplasm] + Orthophosphate [cytoplasm] + Sm (D18:1/23:0), Sphingomyelin [extracellular]
   Genes: Abcc1

2979. Transport of Sphingomyelin (D18:1/23:0)
   Sm (D18:1/23:0), Sphingomyelin [cytoplasm] => Sm (D18:1/23:0), Sphingomyelin [extracellular]

2980. Transport of Sphingomyelin (D18:0/24:0), Active Transport
   ATP [cytoplasm] + H2O [cytoplasm] + Sm (D18:0/24:0), Sphingomyelin [cytoplasm] => ADP [cytoplasm] + H+ [cytoplasm] + Orthophosphate [cytoplasm] + Sm (D18:0/24:0), Sphingomyelin [extracellular]
   Genes: Abcb1b

2981. Transport of Sphingomyelin (D18:0/24:0), Active Transport
   ATP [cytoplasm] + H2O [cytoplasm] + Sm (D18:0/24:0), Sphingomyelin [cytoplasm] => ADP [cytoplasm] + H+ [cytoplasm] + Orthophosphate [cytoplasm] + Sm (D18:0/24:0), Sphingomyelin [extracellular]
   Genes: Abcc1

2982. Transport of Sphingomyelin (D18:0/24:0)
   Sm (D18:0/24:0), Sphingomyelin [cytoplasm] => Sm (D18:0/24:0), Sphingomyelin [extracellular]

2983. Transport of Sphingomyelin (D18:0/25:0), Active Transport
   ATP [cytoplasm] + H2O [cytoplasm] + Sm (D18:0/25:0), Sphingomyelin [cytoplasm] => ADP [cytoplasm] + H+ [cytoplasm] + Orthophosphate [cytoplasm] + Sm (D18:0/25:0), Sphingomyelin [extracellular]
   Genes: Abcb1b

2984. Transport of Sphingomyelin (D18:0/25:0), Active Transport
   ATP [cytoplasm] + H2O [cytoplasm] + Sm (D18:0/25:0), Sphingomyelin [cytoplasm] => ADP [cytoplasm] + H+ [cytoplasm] + Orthophosphate [cytoplasm] + Sm (D18:0/25:0), Sphingomyelin [extracellular]
   Genes: Abcc1

2985. Transport of Sphingomyelin (D18:0/25:0)
   Sm (D18:0/25:0), Sphingomyelin [cytoplasm] => Sm (D18:0/25:0), Sphingomyelin [extracellular]

2986. Extracellular Transport of Sphingomyeline, Active Transport
   ATP [cytoplasm] + H2O [cytoplasm] + Sphingomyelin [cytoplasm] => ADP [cytoplasm] + H+ [cytoplasm] + Orthophosphate [cytoplasm] + Sphingomyelin [extracellular]
   Genes: Abcb1b

2987. Endocytosis of Sphingomyelin
   ATP [lysosome] + H2O [lysosome] + Sphingomyelin [extracellular] => ADP [lysosome] + H+ [lysosome] + Orthophosphate [lysosome] + Sphingomyelin [lysosome]

2988. Extracellular Transport of Sphingomyeline, Active Transport
   ATP [cytoplasm] + H2O [cytoplasm] + Sphingomyelin [cytoplasm] => ADP [cytoplasm] + H+ [cytoplasm] + Orthophosphate [cytoplasm] + Sphingomyelin [extracellular]
   Genes: Abcc1

2989. Transport of Sphingomyeline
   Sphingomyelin [cytoplasm] => Sphingomyelin [extracellular]

2990. Vesicle Transport of Sphingomyelin from Golgi to Extracellular
   Sphingomyelin [Golgi] => Sphingomyelin [extracellular]

2991. Transport of Squalene, Extracellular Space, within Chylomicron
   Squalene [cytoplasm] => Squalene [extracellular]

2992. Stn Antigen (Mucin O-Glycan) Export
   Sialyl-Tn Antigen [Golgi] => Sialyl-Tn Antigen [extracellular]

2993. HMR 7184 (reversible)
   Sialyl-Tn Antigen [extracellular] => Sialyl-Tn Antigen [cytoplasm]

2994. HMR 7184
   Sialyl-Tn Antigen [cytoplasm] => Sialyl-Tn Antigen [extracellular]

2995. Transport of Suberyl-Glycine
   Suberyl-Glycine [cytoplasm] => Suberyl-Glycine [extracellular]

2996. Transport of Succinylacetone
   Succinylacetone [cytoplasm] => Succinylacetone [extracellular]

2997. D-tagatose uptake via diffusion
   D-Tagatose [extracellular] => D-Tagatose [cytoplasm]
   MetaNetX MNXR104707

2998. Thiocyanate transport via diffusion (cytosol to extracellular)
   Thiocyanate [cytoplasm] => Thiocyanate [extracellular]
   MetaNetX MNXR104749

2999. Transport of 7Z, 10Z-Hexadecadienoic Acid into Extracellular Space
   ATP [cytoplasm] + H2O [cytoplasm] + 7Z,10Z-Hexadecadienoic Acid [cytoplasm] => ADP [cytoplasm] + H+ [cytoplasm] + Orthophosphate [cytoplasm] + 7Z,10Z-Hexadecadienoic Acid [extracellular]

3000. Thiamine Triphosphate Transport in via Anion Antiport
   3 H2O [extracellular] + Thiamine-Triphosphate [cytoplasm] => 3 H2O [cytoplasm] + Thiamine-Triphosphate [extracellular]
   Genes: Slc19a1

3001. Transport of L-Threonate by Active Transport
   ATP [cytoplasm] + H2O [cytoplasm] + L-Threonate [cytoplasm] => ADP [cytoplasm] + H+ [cytoplasm] + Orthophosphate [cytoplasm] + L-Threonate [extracellular]

3002. Transport of Tiglylglycine, Extracellular
   Tiglyl Glycine [cytoplasm] => Tiglyl Glycine [extracellular]

3003. Triiodothyronine sulfate transport (diffusion)
   Triiodothyronine Sulfate [cytoplasm] => Triiodothyronine Sulfate [extracellular]
   MetaNetX MNXR104936

3004. Glucuronidated compound transport
   ATP [cytoplasm] + H2O [cytoplasm] + Testosterone 3-Glucosiduronic Acid [cytoplasm] => ADP [cytoplasm] + H+ [cytoplasm] + Orthophosphate [cytoplasm] + Testosterone 3-Glucosiduronic Acid [extracellular]
   Genes: Abcc1
   MetaNetX MNXR104955

3005. Transport of Thromboxane B2
   ATP [cytoplasm] + H2O [cytoplasm] + Thromboxane B2 [cytoplasm] => ADP [cytoplasm] + H+ [cytoplasm] + Orthophosphate [cytoplasm] + Thromboxane B2 [extracellular]

3006. Tyramine O-sulfate transport (diffusion)
   Tyramine O-Sulfate [cytoplasm] => Tyramine O-Sulfate [extracellular]
   MetaNetX MNXR104983

3007. Secretion of Vanil-Lactate
   Vanil-Lactate [cytoplasm] => Vanil-Lactate [extracellular]

3008. Vitamin D3 release
   Calciol [cytoplasm] => Calciol [extracellular]
   MetaNetX MNXR105203

3009. Transport of (24S)-24-Hydroxycholesterol, Extracellular Space, within Lipoproteins
   (24S)-24-Hydroxycholesterol [cytoplasm] => (24S)-24-Hydroxycholesterol [extracellular]

3010. Transport of 25-Hydroxycholesterol, Extracellular Space, within Lipoproteins
   25-Hydroxycholesterol [cytoplasm] => 25-Hydroxycholesterol [extracellular]

3011. Transport of 26-Hydroxycholesterol, Extracellular Space, within Lipoproteins
   27-Hydroxycholesterol [cytoplasm] => 27-Hydroxycholesterol [extracellular]

3012. Transport of 7Alpha, 12Alpha-Dihydroxycholest-4-En-3-One, Active Transport
   ATP [cytoplasm] + H2O [cytoplasm] + 7Alpha,12Alpha-Dihydroxycholest-4-En-3-One [cytoplasm] => ADP [cytoplasm] + H+ [cytoplasm] + Orthophosphate [cytoplasm] + 7Alpha,12Alpha-Dihydroxycholest-4-En-3-One [extracellular]
   Genes: Abcb11

3013. Transport of 7Alpha, 12Alpha-Dihydroxycholest-4-En-3-One, Active Transport
   ATP [cytoplasm] + H2O [cytoplasm] + 7Alpha,12Alpha-Dihydroxycholest-4-En-3-One [cytoplasm] => ADP [cytoplasm] + H+ [cytoplasm] + Orthophosphate [cytoplasm] + 7Alpha,12Alpha-Dihydroxycholest-4-En-3-One [extracellular]
   Genes: Abcc3

3014. Gamma-Tocopherol (Vit. E) transport
   (+)-Gama-Tocopherol [extracellular] => (+)-Gama-Tocopherol [cytoplasm]
   MetaNetX MNXR105272

3015. ATP-binding Cassette (ABC) TCDB:3.A.1.208.9
   ATP [endoplasmic_reticulum] + Bis(Beta-Glucosyluronate)Bilirubin [endoplasmic_reticulum] + H2O [endoplasmic_reticulum] => ADP [endoplasmic_reticulum] + Bis(Beta-Glucosyluronate)Bilirubin [extracellular] + H+ [endoplasmic_reticulum] + Orthophosphate [endoplasmic_reticulum]
   Genes: Abcc3
   MetaNetX MNXR96252

3016. Facilitated diffusion
   FAD [extracellular] => FAD [cytoplasm]
   MetaNetX MNXR99217

3017. Facilitated diffusion (reversible)
   FAD [cytoplasm] => FAD [extracellular]
   MetaNetX MNXR99217

3018. ATP-binding Cassette (ABC) TCDB:3.A.1.204.5
   ATP [endoplasmic_reticulum] + Cholesterol [endoplasmic_reticulum] + H2O [endoplasmic_reticulum] => ADP [endoplasmic_reticulum] + Cholesterol [extracellular] + H+ [endoplasmic_reticulum] + Orthophosphate [endoplasmic_reticulum]
   Genes: Abcg5 and Abcg8
   Rhea 39051, 39052; MetaNetX MNXR96713

3019. CHOLESTTDe vesicular transport (reversible)
   Cholesterol [extracellular] => Cholesterol [cytoplasm]
   Rhea 39747, 39748; MetaNetX MNXR96700

3020. CHOLESTTDe vesicular transport
   Cholesterol [cytoplasm] => Cholesterol [extracellular]
   Rhea 39747, 39748; MetaNetX MNXR96700

3021. Cholesterol efflux (ATP depedent)
   ATP [cytoplasm] + Cholesterol [cytoplasm] + H2O [cytoplasm] => ADP [cytoplasm] + Cholesterol [extracellular] + H+ [cytoplasm] + Orthophosphate [cytoplasm]
   Genes: Abca1
   Rhea 39051, 39052; MetaNetX MNXR96713

3022. Cholesterol efflux (ATP depedent)
   ATP [cytoplasm] + Cholesterol [cytoplasm] + H2O [cytoplasm] => ADP [cytoplasm] + Cholesterol [extracellular] + H+ [cytoplasm] + Orthophosphate [cytoplasm]
   Genes: Abcg5 and Abcg8
   Rhea 39051, 39052; MetaNetX MNXR96713

3023. Vesicular transport
   ATP [peroxisome] + H2O [peroxisome] + Taurocholic acid [peroxisome] => ADP [peroxisome] + H+ [peroxisome] + Orthophosphate [peroxisome] + Taurocholic acid [extracellular]
   Rhea 50052, 50053; MetaNetX MNXR104744

Subsystem: Transport, extracellular